Path2Models BMID000000142037: Riboflavin metabolism
Organism: Clostridium botulinum (strain ATCC 19397 / Type A)
11 reactions and 16 genes.
The model assigns no subsystems; reactions are grouped by the KEGG pathway of their KEGG reaction, so a group may be only a fragment of its pathway. Arrows are two-way because the pipeline did not curate directions.

1. ATP:FMN adenylyltransferase, EC 2.7.7.2
   H(+) + ATP + flavin mononucleotide ⇌ diphosphate(3-) + FAD  (intracellular)
   Genes: CLB_2278 or MetaCyc_GH1E_2253_MONOMER
   KEGG R00161

2. GTP 7,8-8,9-dihydrolase (diphosphate-forming), EC 3.5.4.25
   3 H2O + GTP ⇌ 2 H(+) + diphosphate(3-) + formate + 2,5-diamino-4-hydroxy-6-(5-phosphonatoribosylamino)pyrimidine(3-)  (intracellular)
   Genes: CLB_2830 or MetaCyc_GH1E_2797_MONOMER
   KEGG R00425

3. 2,5-Diamino-6-hydroxy-4-(5-phosphoribosylamino)-pyrimidine 2-aminohydrolase, EC 3.5.4.26
   H(+) + H2O + 2,5-diamino-4-hydroxy-6-(5-phosphonatoribosylamino)pyrimidine(3-) ⇌ NH4(+) + 5-amino-6-(5-phospho-D-ribosylamino)uracil  (intracellular)
   Genes: CLB_2832 or MetaCyc_GH1E_2799_MONOMER
   KEGG R03459

4. 5-amino-6-(5-phosphoribitylamino)uracil:NADP+ 1'-oxidoreductase, EC 1.1.1.193
   H(+) + 5-amino-6-(5-phospho-D-ribosylamino)uracil + NADPH ⇌ 5-amino-6-(5-phospho-D-ribitylamino)uracil + NADP(+)  (intracellular)
   Genes: CLB_2832 or MetaCyc_GH1E_2799_MONOMER
   KEGG R03458

5. R07280, EC 3.1.3.-
   5-amino-6-(D-ribitylamino)uracil + phosphate ⇌ 5-amino-6-(5-phospho-D-ribitylamino)uracil + H2O  (intracellular)
   KEGG R07280

6. FMNH2:NADP+ oxidoreductase, EC 1.5.1.-, 1.5.1.29, 1.5.1.38, 1.5.1.39
   2 H(+) + flavin mononucleotide + NADPH ⇌ FMNH2 + NADP(+)  (intracellular)
   Genes: MetaCyc_GH1E_876_MONOMER or MetaCyc_GH1E_1871_MONOMER or MetaCyc_GH1E_3180_MONOMER or MetaCyc_GH1E_3615_MONOMER
   KEGG R05706

7. D-ribulose 5-phosphate formate-lyase (L-3,4-dihydroxybutan-2-one 4-phosphate-forming), EC 4.1.99.12
   H(+) + 1-deoxy-L-glycero-tetrulose 4-phosphate + formate ⇌ D-ribulose 5-phosphate(2-)  (intracellular)
   Genes: CLB_2830 or CLB_2882 or MetaCyc_GH1E_2849_MONOMER
   KEGG R07281

8. ATP:riboflavin 5'-phosphotransferase, EC 2.7.1.26
   H(+) + flavin mononucleotide + ADP ⇌ riboflavin + ATP  (intracellular)
   Genes: CLB_2278 or MetaCyc_GH1E_2253_MONOMER
   KEGG R00549

9. 6,7-Dimethyl-8-(1-D-ribityl)lumazine:6,7-dimethyl-8-(1-D-ribityl)lumazine 2,3-butanediyltransferase, EC 2.5.1.9
   H(+) + riboflavin + 5-amino-6-(D-ribitylamino)uracil ⇌ H(+) + 2 6,7-dimethyl-8-(1-D-ribityl)lumazine  (intracellular)
   Genes: CLB_2831 or MetaCyc_GH1E_2798_MONOMER
   KEGG R00066

10. 5-amino-6-(D-ribitylamino)uracil butanedionetransferase, EC 2.5.1.78, 2.5.1.9
   H(+) + 6,7-dimethyl-8-(1-D-ribityl)lumazine + 2 H2O + phosphate ⇌ H(+) + 1-deoxy-L-glycero-tetrulose 4-phosphate + 5-amino-6-(D-ribitylamino)uracil  (intracellular)
   Genes: CLB_2829 or MetaCyc_GH1E_2796_MONOMER
   KEGG R04457

11. CTP:riboflavin 5'-phosphotransferase, EC 2.7.1.161
   H(+) + CDP + flavin mononucleotide ⇌ riboflavin + CTP(3-)  (intracellular)
   Genes: CLB_2278
   KEGG R08574